One subsystem of Shewanella_SEED_model (YongNie-PKU/GSMM-models), a genome-scale metabolic model of an organism or community that the file does not name: 9 reactions and 8 genes.
The model file names no subsystems; reactions are grouped by the subsystem or pathway that their identifiers have in BiGG, VMH, KEGG or MetaCyc, so a group may be only a fragment of its pathway.

reaction | equation | compartment | EC | gene rule | PMID
D ribulose 5 phosphate formate lyase L 3 4 dihydroxybutan 2 one 4 phosphate forming | D-Ribulose5-phosphate => Formate + H+ + 3-4-dihydroxy-2-butanone4-phosphate | cytosol_0 | 4.1.99.12 | (AAN56460.1 or AAN55847.1) and (AAN56460.1 or AAN53229.1) | -
5 amino 6 D ribitylaminouracil butanedionetransferase | 4--1-D-Ribitylamino-5-aminouracil + 3-4-dihydroxy-2-butanone4-phosphate <=> 2 H2O + Phosphate + H+ + 6-7-Dimethyl-8--1-D-ribityllumazine | cytosol_0 | 2.5.1.78 | AAN56459.1 | -
6 7 Dimethyl 8 1 D ribityllumazine 6 7 dimethyl 8 1 D ribityllumazine 2 3 butanediyltransferase | H+ + 2 6-7-Dimethyl-8--1-D-ribityllumazine => Riboflavin + 4--1-D-Ribitylamino-5-aminouracil | cytosol_0 | 2.5.1.9 | AAN56461.1 or AAN55336.1 | -
ATP:riboflavin 5'-phosphotransferase | ATP + Riboflavin <=> ADP + FMN + H+ | cytosol_0 | 2.7.1.26 | AAN56524.1 and AAN56524.1 | -
ATP:FMN adenylyltransferase | ATP + FMN => PPi + FAD | cytosol_0 | 2.7.7.2 | AAN56524.1 and AAN56524.1 | -
GTP 7 8 8 9 dihydrolase diphosphate forming | 3 H2O + GTP => PPi + Formate + 3 H+ + 2,5-Diamino-6-(5'-phosphoribosylamino)-4-pyrimidineone | cytosol_0 | 3.5.4.25 | AAN56460.1 or AAN55847.1 | -
2 5 Diamino 6 hydroxy 4 5 phosphoribosylamino pyrimidine 2 aminohydrolase | H2O + H+ + 2,5-Diamino-6-(5'-phosphoribosylamino)-4-pyrimidineone => NH3 + 5-Amino-6--5-phosphoribosylaminouracil | cytosol_0 | 3.5.4.26 | AAN56462.1 and AAN56462.1 | -
5-amino-6-(5-phosphoribitylamino)uracil:NADP+ 1'-oxidoreductase | NADP + 5-Amino-6--5-phosphoribitylaminouracil <=> NADPH + H+ + 5-Amino-6--5-phosphoribosylaminouracil | cytosol_0 | 1.1.1.193 | AAN56462.1 or AAN56462.1 | -
pyrimidine phosphatase | 5-Amino-6--5-phosphoribitylaminouracil + H2O => 4--1-D-Ribitylamino-5-aminouracil + Phosphate | cytosol_0 | 3.1.3.-, 3.1.3.104 | unknown gene | -

Genes: AAN56460.1, AAN55847.1, AAN53229.1, AAN56524.1, AAN56459.1, AAN56461.1, AAN55336.1, AAN56462.1

Subsystem: Riboflavin metabolism